One subsystem of 2047.689 (emmamglass/PATHGENN), a genome-scale metabolic model of Rothia dentocariosa: 6 reactions and 1 gene.
The model file names no subsystems; reactions are grouped by the subsystem or pathway that their identifiers have in BiGG, VMH, KEGG or MetaCyc, so a group may be only a fragment of its pathway.
Gene identifiers with a prefix, such as rdn:HMPREF0733_12146, appear to be sequence matches in KEGG and can belong to other species.

- 2-(2'-Methylthio)ethylmalate ⇌ 3-(2'-Methylthio)ethylmalate in the cytosol. 2-(2'-methylthio)ethylmalate hydroxymutase (EC 5.4.4.-), encoded by rdn:HMPREF0733_12146.
- 2-(7'-Methylthio)heptylmalate ⇌ 3-(7'-Methylthio)heptylmalate in the cytosol. 2-(3'-methylthio)heptylmalate hydroxymutase (EC 5.4.4.-), encoded by rdn:HMPREF0733_12146.
- 2-(4'-Methylthio)butylmalate ⇌ 3-(4'-Methylthio)butylmalate in the cytosol. 2-(3'-methylthio)butylmalate hydroxymutase (EC 5.4.4.-), encoded by rdn:HMPREF0733_12146.
- 2-(5'-Methylthio)pentylmalate ⇌ 3-(5'-Methylthio)pentylmalate in the cytosol. 2-(3'-methylthio)pentylmalate hydroxymutase (EC 5.4.4.-), encoded by rdn:HMPREF0733_12146.
- 2-(6'-Methylthio)hexylmalate ⇌ 3-(6'-Methylthio)hexylmalate in the cytosol. 2-(3'-methylthio)hexylmalate hydroxymutase (EC 5.4.4.-), encoded by rdn:HMPREF0733_12146.
- 2-(3'-Methylthio)propylmalate ⇌ 3-(3'-Methylthio)propylmalate in the cytosol. 2-(3'-methylthio)propylmalate hydroxymutase (EC 5.4.4.-), encoded by rdn:HMPREF0733_12146.

Subsystem: Glucosinolate biosynthesis